One subsystem of 1408268.58 (emmamglass/PATHGENN), a genome-scale metabolic model of Corynebacterium ulcerans FRC58: 6 reactions and 1 gene.
The model file names no subsystems; reactions are grouped by the subsystem or pathway that their identifiers have in BiGG, VMH, KEGG or MetaCyc, so a group may be only a fragment of its pathway.
Gene identifiers with a prefix, such as cuz:Cul05146_1038, appear to be sequence matches in KEGG and can belong to other species.

- 2-(2'-Methylthio)ethylmalate <=> 3-(2'-Methylthio)ethylmalate in the cytosol. 2-(2'-methylthio)ethylmalate hydroxymutase (EC 5.4.4.-), encoded by cuz:Cul05146_1038.
- 2-(7'-Methylthio)heptylmalate <=> 3-(7'-Methylthio)heptylmalate in the cytosol. 2-(3'-methylthio)heptylmalate hydroxymutase (EC 5.4.4.-), encoded by cuz:Cul05146_1038.
- 2-(4'-Methylthio)butylmalate <=> 3-(4'-Methylthio)butylmalate in the cytosol. 2-(3'-methylthio)butylmalate hydroxymutase (EC 5.4.4.-), encoded by cuz:Cul05146_1038.
- 2-(5'-Methylthio)pentylmalate <=> 3-(5'-Methylthio)pentylmalate in the cytosol. 2-(3'-methylthio)pentylmalate hydroxymutase (EC 5.4.4.-), encoded by cuz:Cul05146_1038.
- 2-(6'-Methylthio)hexylmalate <=> 3-(6'-Methylthio)hexylmalate in the cytosol. 2-(3'-methylthio)hexylmalate hydroxymutase (EC 5.4.4.-), encoded by cuz:Cul05146_1038.
- 2-(3'-Methylthio)propylmalate <=> 3-(3'-Methylthio)propylmalate in the cytosol. 2-(3'-methylthio)propylmalate hydroxymutase (EC 5.4.4.-), encoded by cuz:Cul05146_1038.

Subsystem: Glucosinolate biosynthesis